target_model_Cluster05_otherks_nrps_t1pks (kaist-sbml/gem): Propanoate Metabolism
Organism: an organism or community that the file does not name
6 reactions and 34 genes.

1. methylmalonyl-CoA mutase
   Succinyl-CoA <=> (R)-Methylmalonyl-CoA  (cytoplasm)
   Genes: SAP1_RS10765 or SAP1_RS10760 or SAP1_RS15145 or SAP1_RS10110 or SAP1_RS17555 or SAP1_RS14775

2. methylmalonyl-CoA epimerase, EC 5.1.99.1
   (R)-Methylmalonyl-CoA <=> (S)-Methylmalonyl-CoA  (cytoplasm)
   Genes: SAP1_RS14900

3. methylmalonate-semialdehyde dehydrogenase (malonic semialdehyde), EC 1.2.1, 1.2.1.18, 1.2.1.27
   CoA + NAD+ + Malonate semialdehyde => NADH + Acetyl-CoA + CO2  (cytoplasm)
   Genes: SAP1_RS17825 or SAP1_RS33980 or SAP1_RS13545 or SAP1_RS13635 or SAP1_RS27635 or SAP1_RS35785 or SAP1_RS30250 or SAP1_RS04430 or SAP1_RS24095 or SAP1_RS17380 or SAP1_RS08625 or SAP1_RS19705 or SAP1_RS36740 or SAP1_RS13490 or SAP1_RS34645 or SAP1_RS36865 or SAP1_RS25945 or SAP1_RS36965

4. methylmalonate-semialdehyde dehydrogenase (methymalonate semialdehyde)
   NAD+ + CoA + (S)-Methylmalonate semialdehyde => NADH + Propanoyl-CoA + CO2  (cytoplasm)
   Genes: SAP1_RS17825 or SAP1_RS33980 or SAP1_RS13545 or SAP1_RS13635 or SAP1_RS27635 or SAP1_RS35785 or SAP1_RS30250 or SAP1_RS04430 or SAP1_RS24095 or SAP1_RS17380 or SAP1_RS08625 or SAP1_RS19705 or SAP1_RS36740 or SAP1_RS13490 or SAP1_RS34645 or SAP1_RS36865 or SAP1_RS25945 or SAP1_RS36965

5. propionyl-CoA carboxylase, EC 6.4.1.3
   ATP + Propanoyl-CoA + Bicarbonate => ADP + H+ + Phosphate + (S)-Methylmalonyl-CoA  (cytoplasm)
   Genes: (SAP1_RS20055 and SAP1_RS14135 and SAP1_RS17305 and SAP1_RS12080 and SAP1_RS27305 and SAP1_RS20050 and SAP1_RS34505 and SAP1_RS17330 and SAP1_RS27300) or (SAP1_RS20055 and SAP1_RS14135 and SAP1_RS17305 and SAP1_RS12080 and SAP1_RS27305 and SAP1_RS20050 and SAP1_RS34505 and SAP1_RS17330 and SAP1_RS27300) or SAP1_RS20050 or SAP1_RS34505 or SAP1_RS17330 or SAP1_RS27300

6. methylmalonate-semialdehyde dehydrogenase (methymalonate semialdehyde, non-decarboxylating)
   NAD+ + CoA + (S)-Methylmalonate semialdehyde => NADH + H+ + (R)-Methylmalonyl-CoA  (cytoplasm)
   Genes: SAP1_RS17825 or SAP1_RS33980 or SAP1_RS13545 or SAP1_RS13635 or SAP1_RS27635 or SAP1_RS35785 or SAP1_RS30250 or SAP1_RS04430 or SAP1_RS24095 or SAP1_RS17380 or SAP1_RS08625 or SAP1_RS19705 or SAP1_RS36740 or SAP1_RS13490 or SAP1_RS34645 or SAP1_RS36865 or SAP1_RS25945 or SAP1_RS36965

Genes: SAP1_RS14900, SAP1_RS10765, SAP1_RS10760, SAP1_RS15145, SAP1_RS10110, SAP1_RS17555, SAP1_RS14775, SAP1_RS17825, SAP1_RS33980, SAP1_RS13545, SAP1_RS13635, SAP1_RS27635, SAP1_RS35785, SAP1_RS30250, SAP1_RS04430, SAP1_RS24095, SAP1_RS17380, SAP1_RS08625, SAP1_RS19705, SAP1_RS36740, SAP1_RS13490, SAP1_RS34645, SAP1_RS36865, SAP1_RS25945, SAP1_RS36965, SAP1_RS20055, SAP1_RS14135, SAP1_RS17305, SAP1_RS12080, SAP1_RS27305, SAP1_RS20050, SAP1_RS34505, SAP1_RS17330, SAP1_RS27300